One subsystem of 2702.331 (emmamglass/Gardnerella_Pangenome), a genome-scale metabolic model of Gardnerella vaginalis: 12 reactions and 13 genes.
The model file names no subsystems; reactions are grouped by the subsystem or pathway that their identifiers have in BiGG, VMH, KEGG or MetaCyc, so a group may be only a fragment of its pathway.
The model names genes by KEGG entries, such as gvg:HMPREF0421_20315. These are probably homologs, not this organism's own genes.

1. Homoserine Dehydrogenase, EC 1.1.1.3
   L-Homoserine + NAD ⇌ NADH + H+ + L-Aspartate4-semialdehyde  (cytosol)
   Genes: gvg:HMPREF0421_20315

2. L-2,4-diaminobutyrate:2-oxoglutarate 4-aminotransferase, EC 2.6.1.-, 2.6.1.76
   L-Aspartate4-semialdehyde + L-Glutamate ⇌ 2-Oxoglutarate + L-2,4-Diaminobutyrate  (cytosol)
   Genes: mmob:F6R98_00885

3. Homoserine Dehydrogenase, EC 1.1.1.3
   NADP + L-Homoserine ⇌ NADPH + H+ + L-Aspartate4-semialdehyde  (cytosol)
   Genes: gvg:HMPREF0421_20315

4. Aspartate-Semialdehyde Dehydrogenase, EC 1.2.1.11
   NADPH + H+ + 4-Phospho-L-aspartate ⇌ NADP + Phosphate + L-Aspartate4-semialdehyde  (cytosol)
   Genes: kci:CKCE_0405 or gvg:HMPREF0421_20040

5. ATP:L-homoserine O-phosphotransferase, EC 2.7.1.39
   ATP + L-Homoserine → ADP + H+ + O-Phospho-L-homoserine  (cytosol)
   Genes: gvg:HMPREF0421_20507 or gvg:HMPREF0421_20316

6. O-Phospho-L-homoserine phospho-lyase (adding water), EC 4.2.3.1, 4.2.99.2
   O-Phospho-L-homoserine + H2O → L-Threonine + Phosphate  (cytosol)
   Genes: gvh:HMPREF9231_0704

7. Aspartate Kinase, EC 2.7.2.4
   ATP + L-Aspartate ⇌ 4-Phospho-L-aspartate + ADP  (cytosol)
   Genes: blo:BL0493 or gvg:HMPREF0421_20042

8. R09800, EC 3.5.4.44
   Ectoine + H2O ⇌ (2S)-2-acetamido-4-aminobutanoate  (cytosol)
   Genes: rsq:Rsph17025_3177

9. Creatine amidinohydrolase, EC 3.5.3.3
   Creatine + H2O → Urea + Sarcosine  (cytosol)
   Genes: bph:Bphy_6284

10. L-O-Phosphoserine phosphohydrolase, EC 3.1.3.3
   phosphoserine + H2O → Phosphate + L-Serine  (cytosol)
   Genes: gvg:HMPREF0421_20795

11. L-Serine Ammonia-Lyase, EC 4.2.1.13, 4.3.1.17, 4.3.1.19
   L-Serine → NH3 + Pyruvate  (cytosol)
   Genes: gvg:HMPREF0421_20456

12. CYSTATHIONINE-BETA-SYNTHASE-RXN, EC 4.2.1.22
   L-Serine + Homocysteine ⇌ H2O + (2R)-2-azaniumyl-4-{[(2R)-2-azaniumyl-2-carboxylatoethyl]sulfanyl}butanoate  (cytosol)

Subsystem: Glycine, serine and threonine metabolism